Organism: Vibrio fluvialis 560
Category: Metabolite Pathway / Metabolic
Propagated by homology from SMP0000903

## Summary
The degradation of galactose, also known as Leloir pathway, requires 3 main enzymes once Beta-D-galactose has been converted to galactose through an Aldose-1-epimerase. These are: galactokinase , galactose-1-phosphate uridylyltransferase and UDP-glucose 4-epimerase. Beta-D-galactose can be uptaken from the environment through a galactose proton symporter. It can also be produced by lactose degradation involving a lactose permease to uptake lactose from the environment and a beta-galactosidase to turn lactose into Beta-D-galactose. Galactose is degraded through the following process: Beta-D-galactose is introduced into the cytoplasm through a galactose proton symporter, or it can be synthesized from an alpha lactose that is introduced into the cytoplasm through a lactose permease. Alpha lactose interacts with water through a beta-galactosidase resulting in a beta-D-glucose and beta-D-galactose. Beta-D-galactose is isomerized into D-galactose. D-Galactose undergoes phosphorylation through a galactokinase, hence producing galactose 1 phosphate. On the other side of the pathway, a gluose-1-phosphate (product of the interaction of alpha-D-glucose 6-phosphate with a phosphoglucomutase resulting in a alpha-D-glucose-1-phosphate, an isomer of Glucose 1-phosphate, or an isomer of Beta-D-glucose 1-phosphate) interacts with UTP and a hydrogen ion in order to produce a uridine diphosphate glucose. This is followed by the interaction of galactose-1-phosphate with an established amount of uridine diphosphate glucose through a galactose-1-phosphate uridylyltransferase, which in turn output a glucose-1-phosphate and a uridine diphosphate galactose. The glucose -1-phosphate is transformed into a uridine diphosphate glucose through UTP--glucose-1-phosphate uridylyltransferase. The product, uridine diphosphate glucose, can undergo a reversible reaction in which it can be turned into uridine diphosphategalactose through an UDP-glucose 4-epimerase, and so the cycle can keep going as long as more lactose or galactose is imported into the cell.

Pathway: Galactose Degradation/Leloir Pathway (SMP0440669)